Leptolyngbya_sp.O-77 (paromita98/RECONSTRUCTION-OF-GENOME-SCALE-METABOLIC-MODEL): L-methionine biosynthesis II (plants)
Organism: an organism or community that the file does not name
4 reactions and 2 genes.

1. L-Cysteine hydrogen-sulfide-lyase (deaminating; pyruvate-forming), EC 4.4.1.1, 4.4.1.28
   H2O + L-Cysteine => H+ + Pyruvate + NH3 + H2S  (cytosol)
   Genes: NZ_AP017367_1_1041820_1042749

2. ATP:L-homoserine O-phosphotransferase, EC 2.7.1.39
   ATP + L-Homoserine => H+ + ADP + O-Phospho-L-homoserine  (cytosol)
   Genes: NZ_AP017367_1_2827313_2828206

3. 5-Methyltetrahydropteroyltri-L-glutamate:L-homocysteine S-methyltransferase, EC 2.1.1.14
   Homocysteine + 5-Methyltetrahydropteroyltri-L-glutamate => L-Methionine + Tetrahydropteroyltri-L-glutamate  (cytosol)

4. 5-methyltetrahydropteroyltri-L-glutamate:L-selenohomocysteine Se-methyltransferase, EC 2.1.1.14
   5-Methyltetrahydropteroyltri-L-glutamate + Selenohomocysteine <=> Tetrahydropteroyltri-L-glutamate + Selenomethionine  (cytosol)

Genes: NZ_AP017367_1_1041820_1042749, NZ_AP017367_1_2827313_2828206